AGORA 1.03 Paenibacillus lactis 154: Cell wall biosynthesis
Organism: Paenibacillus lactis 154
65 reactions and 37 genes.

reaction | equation | compartment | EC | gene rule | PMID
R07384 | CMP + 2 H+ + Plasmenylethanolamine <=> 1-Alkenyl-2-acylglycerol + CDP-ethanolamine(1-) | cytosol | - | g.27495.CDS.2025 or g.27495.CDS.3503 | -
CDP-glycerol polyglycerophosphate glycerophosphotransferase | N-Acetyl-beta-D-mannosaminyl-1,4-N-acetyl-D- glucosaminyldiphosphoundecaprenol + 45 CDPglycerol <=> 45 CMP + 45 H+ + Prenol-45n teichoic acid | cytosol | - | unknown gene | -
D-alanine-polyphosphoribitol ligase | 45 D-alanine + 45 ATP + Prenol-45n teichoic acid => 45 AMP + 45 H2O + 45 Diphosphate + Prenol-45n teichoic acid-alanine substituted | cytosol | - | unknown gene | -
Teichoic acid D-alanine substituted export | Peptidoglycan polymer (n-1 subunits) + Prenol-45n teichoic acid-alanine substituted <=> glycerol teichoic acid (n=45), linked, D-ala substituted + Undecaprenyl phosphate | cytosol | - | unknown gene and g.27495.CDS.5404 | -
UDP-N-acetylglucosamine:undecaprenylphosphate N-acetylglucosamine -1-phosphate transferase | UDP-N-acetyl-alpha-D-glucosamine(2-) + Undecaprenyl phosphate => UMP + Undecaprenyl diphospho N-acetyl-glucosamine | cytosol | - | g.27495.CDS.3971 or g.27495.CDS.6038 | -
Minor teichoic acid synthesis (n=30) | H2O + 30 UDP-N-acetyl-D-galactosamine(2-) + 30 UDPglucose <=> minor teichoic acid (acetylgalactosamine glucose phosphate, n=30) + 30 UDP + 30 UMP | cytosol | - | unknown gene | -
teichuronic acid n=45 unlinked GalNAc-GlcA repeated | 45 UDP-N-acetyl-D-galactosamine(2-) + 45 UDP-D-glucuronate <=> 45 H+ + teichuronic acid (GlcA + GalNac, 45 repeating unit) + 45 UDP + 45 UMP | cytosol | - | g.27495.CDS.5779 and unknown genes | -
phospho-N-acetylmuramoyl-pentapeptide-transferase (gamma-glutamate) | UDP-N-acetylmuramoyl-L-alanyl-gamma-D-glutamyl-L-lysyl-D-alanyl-D-alanine + Undecaprenyl phosphate => Undecaprenyl-diphospho-N-acetylmuramoyl-L-alanyl-gamma-D-glutamyl-L-lysyl-D-alanyl-D-alanine + UMP | cytosol | 2.7.8.13 | g.27495.CDS.3503 or g.27495.CDS.2025 | -
UDP-N-acetylglucosamine-N-acetylmuramyl-(pentapeptide)pyrophosphoryl-undecaprenol N-acetylglucosamine transferase | Undecaprenyl-diphospho-N-acetylmuramoyl-L-alanyl-gamma-D-glutamyl-L-lysyl-D-alanyl-D-alanine + UDP-N-acetyl-alpha-D-glucosamine(2-) => H+ + Undecaprenyl-diphospho-N-acetylmuramoyl-(N-acetylglucosamine)-L-alanyl-gamma-D-glutamyl-L-lysyl-D-alanyl-D-alanine + UDP | cytosol | 2.4.1.227 | g.27495.CDS.2543 | -
glutamine synthetase (uaaGgla) | ATP + Ammonium + Undecaprenyl-diphospho-N-acetylmuramoyl-(N-acetylglucosamine)-L-alanyl-gamma-D-glutamyl-L-lysyl-D-alanyl-D-alanine => ADP + H+ + phosphate + Undecaprenyl-diphospho-N-acetylmuramoyl-(N-acetylglucosamine)-L-alanyl-D-isoglutaminyl-L-lysyl-D-alanyl-D-alanine | cytosol | 6.3.1.2, 6.3.5.- | g.27495.CDS.447 or g.27495.CDS.2531 | -
phospho-N-acetylmuramoyl-pentapeptide-transferase (meso-2,6-diaminopimelate) | Undecaprenyl phosphate + UDP-N-acetylmuramoyl-L-alanyl-D-glutamyl-meso-2,6-diaminopimeloyl-D-alanyl-D-alanine => Undecaprenyl-diphospho-N-acetylmuramoyl-L-alanyl-D-glutamyl-meso-2,6-diaminopimeloyl-D-alanyl-D-alanine + UMP | cytosol | 2.7.8.13 | g.27495.CDS.2025 or g.27495.CDS.3503 | -
UDP-N-acetylglucosamine-N-acetylmuramyl-(pentapeptide)pyrophosphoryl-undecaprenol N-acetylglucosamine transferase | UDP-N-acetyl-alpha-D-glucosamine(2-) + Undecaprenyl-diphospho-N-acetylmuramoyl-L-alanyl-D-glutamyl-meso-2,6-diaminopimeloyl-D-alanyl-D-alanine => H+ + Undecaprenyl-diphospho-N-acetylmuramoyl-(N-acetylglucosamine)-L-ala-D-glu-meso-2,6-diaminopimeloyl-D-ala-D-ala + UDP | cytosol | 2.4.1.227 | g.27495.CDS.2543 | -
glutamine synthetase (uaagmda) | ATP + Ammonium + Undecaprenyl-diphospho-N-acetylmuramoyl-(N-acetylglucosamine)-L-ala-D-glu-meso-2,6-diaminopimeloyl-D-ala-D-ala => ADP + H+ + phosphate + Undecaprenyl-diphospho-N-acetylmuramoyl-(N-acetylglucosamine)-L-alanyl-D-glutaminyl-meso-2,6-diaminopimeloyl-D-alanyl-D-alanine | cytosol | 6.3.1.2 | g.27495.CDS.2531 or g.27495.CDS.447 | -
Peptidoglycan subunit synthesis | Peptidoglycan polymer (n-1 subunits) + H+ + Undecaprenyl-diphospho-N-acetylmuramoyl-(N-acetylglucosamine)-L-ala-D-glu-meso-2,6-diaminopimeloyl-D-ala-D-ala => Peptidoglycan polymer (n subunits) + CO2 + Undecaprenyl diphosphate | cytosol | - | g.27495.CDS.2183 or g.27495.CDS.5900 or g.27495.CDS.2246 | -
undecaprenyl-diphosphatase | H2O + Undecaprenyl diphosphate => H+ + phosphate + Undecaprenyl phosphate | cytosol | - | g.27495.CDS.5239 or g.27495.CDS.26 or g.27495.CDS.1154 | -
Teichoic acid glucose substituted export | Peptidoglycan polymer (n-1 subunits) + Prenol-45n teichoic acid-glucose substituted <=> glycerol teichoic acid (n=45), linked, glucose substituted + Undecaprenyl phosphate | cytosol | - | unknown gene and g.27495.CDS.5404 | -
Teichoic acid unsubstituted export | Peptidoglycan polymer (n-1 subunits) + Prenol-45n teichoic acid <=> glycerol teichoic acid (n=45), linked, unsubstituted + Undecaprenyl phosphate | cytosol | - | unknown gene and g.27495.CDS.5404 | -
Polyglycerol-phosphate alpha-glucosyltransferase | Prenol-45n teichoic acid + 45 UDPglucose <=> 45 H+ + Prenol-45n teichoic acid-glucose substituted + 45 UDP | cytosol | - | unknown gene | -
Ethanolamine ammonia-lyase | Ethanolamine => acetaldehyde + Ammonium | cytosol | 4.3.1.7 | g.27495.CDS.5861 | -
glucosamine-1-phosphate N-acetyltransferase | Acetyl-CoA + D-Glucosamine 1-phosphate => N-Acetyl-D-glucosamine 1-phosphate + CoA + H+ | cytosol | 2.3.1.157, 2.3.1.4 | 743719.3.peg.5819 | -
glutamine synthetase (uaaAgld) | ATP + Ammonium + Undecaprenyl-diphospho-N-acetylmuramoyl-(N-acetylglucosamine)-L-alanyl-D-glutamyl-L-lysyl-D-alanyl-D-alanine => ADP + H+ + phosphate + Undecaprenyl-diphospho-N-acetylmuramoyl-(N-acetylglucosamine)-L-alanyl-D-glutaminyl-L-lysyl-D-alanyl-D-alanine | cytosol | 6.3.1.2 | g.27495.CDS.447 or g.27495.CDS.2531 | -
Hexadecanoyl(palmitoyl)-glycerol-3-phosphate O-acyltransferase | Glycerol 3-phosphate + fa6coa,Iso-C16:0 CoA Isohexadecanoyl-CoA <=> 1-hexadecanoyl-sn-glycerol 3-phosphate + CoA | cytosol | - | g.27495.CDS.2177 and g.27495.CDS.5214 | -
isoheptadecanoyl-UDP-glucosyltransferase (monoglucosyl) | 1,2-Diisoheptadecanoyl-sn-glycerol + UDPglucose <=> H+ + Monoglucosyl-1,2 diisoheptadecanoylglycerol + UDP | cytosol | - | g.27495.CDS.5849 or g.27495.CDS.2909 or g.27495.CDS.848 | -
isoheptadecanoyl-UDP-glucosyltransferase (diglucosyl) | Monoglucosyl-1,2 diisoheptadecanoylglycerol + UDPglucose <=> Diglucosyl-1,2 diisoheptadecanoylglycerol + H+ + UDP | cytosol | - | g.27495.CDS.848 or g.27495.CDS.5849 or g.27495.CDS.2909 | -
isoheptadecanoyl-lipoteichoic acid synthesis (n=24), linked, unsubstituted | 24 CDPglycerol + Diglucosyl-1,2 diisoheptadecanoylglycerol <=> 24 CMP + 24 H+ + Isoheptadecanoyllipoteichoic acid (n=24), linked, unsubstituted | cytosol | - | unknown gene | -
Isoheptadecanoyl-lipoteichoic acid synthesis n=24 linked glucose substituted | Isoheptadecanoyllipoteichoic acid (n=24), linked, unsubstituted + 24 UDPglucose <=> 24 H+ + Isoheptadecanoyllipoteichoic acid (n=24), linked, glucose substituted + 24 UDP | cytosol | - | unknown gene | -
Isoheptadecanoyl-lipoteichoic acid synthesis n=24 unlinked D-alanine substituted | 24 D-alanine + 24 ATP + Isoheptadecanoyllipoteichoic acid (n=24), linked, unsubstituted => 24 AMP + 24 H2O + Isoheptadecanoyllipoteichoic acid (n=24), linked, D-alanine substituted + 24 Diphosphate | cytosol | - | unknown gene | -
isoheptadecanoyl-lipoteichoic acid synthesis (n=24), linked, N-acetylglucosamine substituted | Isoheptadecanoyllipoteichoic acid (n=24), linked, unsubstituted + 24 UDP-N-acetyl-alpha-D-glucosamine(2-) <=> 24 H+ + Isoheptadecanoyllipoteichoic acid (n=24), linked, N-acetyl-D-glucosamine + 24 UDP | cytosol | - | g.27495.CDS.3971 or g.27495.CDS.6038 | -
isopentadecanoyl-UDP-glucosyltransferase (monoglucosyl) | 1,2-Diisopentadecanoyl-sn-glycerol + UDPglucose <=> H+ + Monoglucosyl-1,2 diisopentadecanoylglycerol + UDP | cytosol | - | g.27495.CDS.848 or g.27495.CDS.5849 or g.27495.CDS.2909 | -
isopentadecanoyl-UDP-glucosyltransferase (diglucosyl) | Monoglucosyl-1,2 diisopentadecanoylglycerol + UDPglucose <=> Diglucosyl-1,2 diisopentadecanoylglycerol + H+ + UDP | cytosol | - | g.27495.CDS.848 or g.27495.CDS.2909 or g.27495.CDS.5849 | -
isotetradecanoyl-UDP-glucosyltransferase (monoglucosyl) | 1,2-Diisotetradecanoyl-sn-glycerol + UDPglucose <=> H+ + Monoglucosyl-1,2 diisotetradecanoylglycerol + UDP | cytosol | - | g.27495.CDS.5849 or g.27495.CDS.2909 or g.27495.CDS.848 | -
isotetradecanoyl-UDP-glucosyltransferase (diglucosyl) | Monoglucosyl-1,2 diisotetradecanoylglycerol + UDPglucose <=> Diglucosyl-1,2 diisotetradecanoylglycerol + H+ + UDP | cytosol | - | g.27495.CDS.848 or g.27495.CDS.2909 or g.27495.CDS.5849 | -
isohexadecanoyl-UDP-glucosyltransferase (monoglucosyl) | 1,2-Diisohexadecanoyl-sn-glycerol + UDPglucose <=> H+ + Monoglucosyl-1,2 diisohexadecanoylglycerol + UDP | cytosol | - | g.27495.CDS.5849 or g.27495.CDS.2909 or g.27495.CDS.848 | -
isohexadecanoyl-UDP-glucosyltransferase (diglucosyl) | Monoglucosyl-1,2 diisohexadecanoylglycerol + UDPglucose <=> Diglucosyl-1,2 diisohexadecanoylglycerol + H+ + UDP | cytosol | - | g.27495.CDS.2909 or g.27495.CDS.5849 or g.27495.CDS.848 | -
Myristoyl-UDP-glucosyltransferase monoglucosyl | 1,2-Diacyl-sn-glycerol (ditetradecanoyl, n-C14:0) + UDPglucose <=> H+ + Monoglucosyl-1,2 dimyristoylglycerol + UDP | cytosol | - | g.27495.CDS.848 or g.27495.CDS.5849 or g.27495.CDS.2909 | -
Myristoyl-UDP-glucosyltransferase diglucosyl | Monoglucosyl-1,2 dimyristoylglycerol + UDPglucose <=> Diglucosyl-1,2 dimyristoylglycerol + H+ + UDP | cytosol | - | g.27495.CDS.5849 or g.27495.CDS.2909 or g.27495.CDS.848 | -
phosphoglucosamine mutase | D-Glucosamine 1-phosphate <=> D-Glucosamine 6-phosphate | cytosol | 5.4.2.10 | 743719.3.peg.4232 or 743719.3.peg.6151 | -
Palmitoyl-UDP-glucosyltransferase monoglucosyl | 1,2-Diacyl-sn-glycerol (dihexadecanoyl, n-C16:0) + UDPglucose <=> H+ + Monoglucosyl-1,2 dipalmitoylglycerol + UDP | cytosol | - | g.27495.CDS.2909 or g.27495.CDS.5849 or g.27495.CDS.848 | -
Palmitoyl-UDP-glucosyltransferase diglucosyl | Monoglucosyl-1,2 dipalmitoylglycerol + UDPglucose <=> Diglucosyl-1,2 dipalmitoylglycerol + H+ + UDP | cytosol | - | g.27495.CDS.2909 or g.27495.CDS.5849 or g.27495.CDS.848 | -
Stearoyl-glycerol-3-phosphate O-acyltransferase | Glycerol 3-phosphate + Stearoyl-CoA (n-C18:0CoA) => 1-octadecanoyl-sn-glycerol 3-phosphate + CoA | cytosol | - | g.27495.CDS.2177 and g.27495.CDS.5214 | -
Stearoyl-UDP-glucosyltransferase monoglucosyl | 1,2-Diacyl-sn-glycerol (dioctadecanoyl, n-C18:0) + UDPglucose => H+ + Monoglucosyl-1,2 distearoylglycerol + UDP | cytosol | - | g.27495.CDS.848 or g.27495.CDS.5849 or g.27495.CDS.2909 | -
Stearoyl-UDP-glucosyltransferase diglucosyl | Monoglucosyl-1,2 distearoylglycerol + UDPglucose => Diglucosyl-1,2 distearoylglycerol + H+ + UDP | cytosol | - | g.27495.CDS.848 or g.27495.CDS.2909 or g.27495.CDS.5849 | -
stearoyl-lipoteichoic acid synthesis (n=24), linked, unsubstituted | 24 CDPglycerol + Diglucosyl-1,2 distearoylglycerol <=> 24 CMP + 24 H+ + Stearoyllipoteichoic acid (n=24), linked, unsubstituted | cytosol | - | unknown gene | -
Stearoyl-lipoteichoic acsd synthesis n=24 linked glucose substituted | Stearoyllipoteichoic acid (n=24), linked, unsubstituted + 24 UDPglucose <=> 24 H+ + Stearoyllipoteichoic acid (n=24), linked, glucose substituted + 24 UDP | cytosol | - | unknown gene | -
Stearoyl-lipoteichoic acid synthesis n=24 unlinked D-alanine substituted | 24 D-alanine + 24 ATP + Stearoyllipoteichoic acid (n=24), linked, unsubstituted => 24 AMP + 24 H2O + 24 Diphosphate + Stearoyllipoteichoic acid (n=24), linked, D-alanine substituted | cytosol | - | unknown gene | -
stearoyl-lipoteichoic acid synthesis (n=24), linked, N-acetylglucosamine substituted | Stearoyllipoteichoic acid (n=24), linked, unsubstituted + 24 UDP-N-acetyl-alpha-D-glucosamine(2-) <=> 24 H+ + Stearoyllipoteichoic acid (n=24), linked, N-acetyl-D-glucosamine + 24 UDP | cytosol | - | g.27495.CDS.6038 or g.27495.CDS.3971 | -
Tetradecanoyl-CoA(myristoyl)-glycerol-3-phosphate O-acyltransferase | Glycerol 3-phosphate + Tetradecanoyl-CoA (n-C14:0CoA) <=> 1-tetradecanoyl-sn-glycerol 3-phosphate + CoA | cytosol | - | g.27495.CDS.5214 and g.27495.CDS.2177 | -
DTDP-4-Dehydrorhamnose 3, 5-Epimerase | dTDP-4-dehydro-6-deoxy-alpha-D-glucose(2-) => dTDP-4-dehydro-6-deoxy-L-mannose(2-) | cytosol | 5.1.3.13 | g.27495.CDS.5007 | -
anteisoheptadecanoyl-lipoteichoic acid synthesis (n=24), linked, unsubstituted | 24 CDPglycerol + Diglucosyl-1,2 dianteisoheptadecanoylglycerol <=> Anteisoheptadecanoyllipoteichoic acid (n=24), linked, unsubstituted + 24 CMP + 24 H+ | cytosol | - | unknown gene | -
Anteisoheptadecanoyl-lipoteichoic acid synthesis n=24 linked glucose substituted | Anteisoheptadecanoyllipoteichoic acid (n=24), linked, unsubstituted + 24 UDPglucose <=> Anteisoheptadecanoyllipoteichoic acid (n=24), linked, glucose substituted + 24 H+ + 24 UDP | cytosol | - | unknown gene | -
Anteisoheptadecanoyl-lipoteichoic acid synthesis n=24 unlinked D-alanine substituted | Anteisoheptadecanoyllipoteichoic acid (n=24), linked, unsubstituted + 24 D-alanine + 24 ATP => Anteisoheptadecanoyllipoteichoic acid (n=24), linked, D-alanine substituted + 24 AMP + 24 H2O + 24 Diphosphate | cytosol | - | unknown gene | -
anteisoheptadecanoyl-lipoteichoic acid synthesis (n=24), linked, N-acetylglucosamine substituted | Anteisoheptadecanoyllipoteichoic acid (n=24), linked, unsubstituted + 24 UDP-N-acetyl-alpha-D-glucosamine(2-) <=> Anteisoheptadecanoyllipoteichoic acid (n=24), linked, N-acetyl-D-glucosamine + 24 H+ + 24 UDP | cytosol | - | g.27495.CDS.3971 or g.27495.CDS.6038 | -
myristoyl-lipoteichoic acid synthesis (n=24), linked, N-acetylglucosamine substituted | Myristoyllipoteichoic acid (n=24), linked, unsubstituted + 24 UDP-N-acetyl-alpha-D-glucosamine(2-) <=> 24 H+ + Myristoyllipoteichoic acid (n=24), linked, N-acetyl-D-glucosamine + 24 UDP | cytosol | - | g.27495.CDS.3971 or g.27495.CDS.6038 | -
palmitoyl-lipoteichoic acid synthesis (n=24), linked, N-acetylglucosamine substituted | Palmitoyllipoteichoic acid (n=24), linked, unsubstituted + 24 UDP-N-acetyl-alpha-D-glucosamine(2-) <=> 24 H+ + Palmitoyllipoteichoic acid (n=24), linked, N-acetyl-D-glucosamine + 24 UDP | cytosol | - | g.27495.CDS.3971 or g.27495.CDS.6038 | -
anteisopentadecanoyl-lipoteichoic acid synthesis (n=24), linked, N-acetylglucosamine substituted | Anteisopentadecanoyllipoteichoic acid (n=24), linked, unsubstituted + 24 UDP-N-acetyl-alpha-D-glucosamine(2-) <=> Anteisopentadecanoyllipoteichoic acid (n=24), linked, N-acetyl-D-glucosamine + 24 H+ + 24 UDP | cytosol | - | g.27495.CDS.3971 or g.27495.CDS.6038 | -
isotetradecanoyl-lipoteichoic acid synthesis (n=24), linked, N-acetylglucosamine substituted | Isotetradecanoyllipoteichoic acid (n=24), linked, unsubstituted + 24 UDP-N-acetyl-alpha-D-glucosamine(2-) <=> 24 H+ + Isotetradecanoyllipoteichoic acid (n=24), linked, N-acetyl-D-glucosamine + 24 UDP | cytosol | - | g.27495.CDS.6038 or g.27495.CDS.3971 | -
isopentadecanoyl-lipoteichoic acid synthesis (n=24), linked, N-acetylglucosamine substituted | Isopentadecanoyllipoteichoic acid (n=24), linked, unsubstituted + 24 UDP-N-acetyl-alpha-D-glucosamine(2-) <=> 24 H+ + Isopentadecanoyllipoteichoic acid (n=24), linked, N-acetyl-D-glucosamine + 24 UDP | cytosol | - | g.27495.CDS.3971 or g.27495.CDS.6038 | -
isohexadecanoyl-lipoteichoic acid synthesis (n=24), linked, N-acetylglucosamine substituted | Isohexadecanoyllipoteichoic acid (n=24), linked, unsubstituted + 24 UDP-N-acetyl-alpha-D-glucosamine(2-) <=> 24 H+ + Isohexadecanoyllipoteichoic acid (n=24), linked, N-acetyl-D-glucosamine + 24 UDP | cytosol | - | g.27495.CDS.3971 or g.27495.CDS.6038 | -
UDP-N-acetylenolpyruvoylglucosamine reductase | H+ + NADPH + UDP-N-acetyl-3-O-(1-carboxyvinyl)-D-glucosamine => NADP+ + UDP-N-acetylmuramate | cytosol | 1.3.1.98 | g.27495.CDS.1870 or g.27495.CDS.2152 | -
UDP-N-acetylmuramoyl-L-alanine synthetase | L-alanine + ATP + UDP-N-acetylmuramate => ADP + H+ + phosphate + UDP-N-acetylmuramoyl-L-alanine | cytosol | 6.3.2.8 | g.27495.CDS.3422 | -
UDP-N-acetylmuramoyl-L-alanyl-D-glutamate synthetase | ATP + D-Glutamate + UDP-N-acetylmuramoyl-L-alanine => ADP + H+ + phosphate + UDP-N-acetylmuramoyl-L-alanyl-D-glutamate | cytosol | 6.3.2.9 | g.27495.CDS.2266 | -
UDP-N-acetylmuramoyl-L-alanyl-D-glutamyl-meso-2,6-diaminopimelate synthetase | meso-2,6-Diaminoheptanedioate + ATP + UDP-N-acetylmuramoyl-L-alanyl-D-glutamate => ADP + H+ + phosphate + UDP-N-acetylmuramoyl-L-alanyl-D-gamma-glutamyl-meso-2,6-diaminopimelate | cytosol | 6.3.2.13 | g.27495.CDS.2172 or g.27495.CDS.1767 or g.27495.CDS.3983 | -
UDP-N-acetylmuramoyl-L-alanyl-D-glutamyl-meso-2,6-diaminopimeloyl-D-alanyl-D-alanine synthetase | D-Alanyl-D-alanine + ATP + UDP-N-acetylmuramoyl-L-alanyl-D-gamma-glutamyl-meso-2,6-diaminopimelate => ADP + H+ + phosphate + UDP-N-acetylmuramoyl-L-alanyl-D-glutamyl-meso-2,6-diaminopimeloyl-D-alanyl-D-alanine | cytosol | 6.3.2.10 | g.27495.CDS.575 or g.27495.CDS.2852 | -
Undecaprenyl diphosphate synthase | Farnesyl diphosphate + 8 Isopentenyl diphosphate => 8 Diphosphate + Undecaprenyl diphosphate | cytosol | 2.5.1, 2.5.1.31, 2.5.1. | g.27495.CDS.1413 | -
URFGTT | 2-Octaprenyl-6-methoxy-1,4-benzoquinone + S-Adenosyl-L-methionine => 2-Octaprenyl-3-methyl-6-methoxy-1,4-benzoquinone + S-Adenosyl-L-homocysteine + H+ | cytosol | 2.1.1.163, 2.1.1.201 | g.27495.CDS.3900 or g.27495.CDS.2336 | -

Genes: g.27495.CDS.3971, g.27495.CDS.6038, g.27495.CDS.2025, g.27495.CDS.3503, g.27495.CDS.5861, 743719.3.peg.5819, g.27495.CDS.447, g.27495.CDS.2531, g.27495.CDS.2177, g.27495.CDS.5214, g.27495.CDS.848, g.27495.CDS.5849, g.27495.CDS.2909, g.27495.CDS.2183, g.27495.CDS.5900, g.27495.CDS.2246, 743719.3.peg.4232, 743719.3.peg.6151, g.27495.CDS.5007, g.27495.CDS.5404, g.27495.CDS.5779, g.27495.CDS.2172, g.27495.CDS.1767, g.27495.CDS.3983, g.27495.CDS.2543, g.27495.CDS.2266, g.27495.CDS.3422, g.27495.CDS.1870, g.27495.CDS.2152, g.27495.CDS.5239, g.27495.CDS.26, g.27495.CDS.1154, g.27495.CDS.1413, g.27495.CDS.575, g.27495.CDS.2852, g.27495.CDS.3900, g.27495.CDS.2336